AGORA2 Helicobacter pylori HP250BFiV: Reactions with no subsystem
Organism: Helicobacter pylori HP250BFiV
1 reaction.

1. bio1
   0.0030965 10-Formyltetrahydrofolate + 0.0030965 2-Demethylmenaquinone 8 + 0.0030965 5-Methyltetrahydrofolate + 0.0030965 acyl carrier protein + 0.025011 Peptidoglycan polymer (n subunits) + 0.0030965 Adenosylcobalamin + 0.42793 L-alanine + 0.0030965 S-Adenosyl-L-methionine + 0.2467 L-arginine + 0.20083 L-asparagine + 0.20083 L-aspartate + 40.1102 ATP + 0.0030965 calcium(2+) + 0.0030965 Chloride + 0.010648 cardiolipin (tetraoctadecanoyl, n-C18:0) + 0.010648 cardiolipin (14-methyl-hexadecanoyl, anteiso-C17) + 0.010648 cardiolipin (15-methyl-hexadecanoyl, iso-C17) + 0.0030965 CoA + 0.0030965 Co2+ + 0.025011 core oligosaccharide lipid A + 0.084104 CTP + 0.0030965 Cu2+ + 0.076147 L-cysteine + 0.019387 dATP + 0.012658 dCTP + 0.012658 dGTP + DNA replication + 0.02504 dTDP-L-rhamnose + 0.019387 dTTP + 0.0030965 FAD + 0.0030965 Fe2+ + 0.0030965 Fe3+ + 0.21909 L-glutamine + 0.21909 L-glutamate + 0.50987 Glycine + 0.0030965 Reduced glutathione + 0.13541 GTP + 35.5403 H2O + 0.079264 L-histidine + 0.2418 L-isoleucine + 0.0030965 potassium + 0.02504 KDO(2)-lipid IV(A) with laurate + 0.37539 L-leucine + 0.28544 L-lysine + 0.1278 L-methionine + 0.0030965 magnesium + 0.0030965 Mn2+ + 0.0030965 Menaquinone 8 + 0.0030965 NAD+ + 0.0030965 NADP+ + 0.010648 phosphatidylethanolamine (dioctadecanoyl, n-C18:0) + 0.010648 Phosphatidylethanolamine (14-methyl-hexadecanoyl, anteiso-C17) + 0.010648 Phosphatidylethanolamine (15-methyl-hexadecanoyl, iso-C17) + 0.010648 Phosphatidylglycerol (dioctadecanoyl, n-C18:0) + 0.010648 Phosphatidylglycerol (14-methyl-hexadecanoyl, anteiso-C17) + 0.010648 Phosphatidylglycerol (15-methyl-hexadecanoyl, iso-C17) + 0.15452 L-phenylalanine + 0.0030965 Protoheme + 0.18435 L-proline + Protein biosynthesis + 0.0030965 Putrescine + 0.0030965 Pyridoxal 5-phosphate + 0.0030965 Ubiquinone-8 + 0.0030965 Riboflavin + RNA transcription + 0.17946 L-serine + 0.0030965 Siroheme + 0.0030965 sulfate + 0.0030965 Spermidine + 0.0030965 5,6,7,8-Tetrahydrofolate + 0.0030965 Thiamine diphosphate + 0.21107 L-threonine + 0.047202 L-tryptophan + 0.12068 L-tyrosine + 0.025011 Undecaprenyl diphosphate + 0.090832 UTP + 0.35223 L-valine + 0.0030965 Zinc -> 0.025011 Peptidoglycan polymer (n-1 subunits) + 40 ADP + 0.0030965 apoprotein + Produced biomass + 0.0030965 Cobinamide + 0.0030965 5,6-Dimethylbenzimidazole + 40 H+ + 39.9969 phosphate + 0.48461 Diphosphate  (cytoplasm)